De Novo Triacylglycerol Biosynthesis TG(i-20:0/a-17:0/a-17:0) (SMP0111181, PW112224)

Organism: Bos taurus
Category: Metabolic

Description
A triglyceride (TG, triacylglycerol, TAG, or triacylglyceride) is an ester derived from glycerol and three fatty acids. Triglycerides are the main constituents of body fat in humans and other animals, as well as vegetable fat. They are also present in the blood to enable the bidirectional transference of adipose fat and blood glucose from the liver, and are a major component of human skin oils (Wikipedia). De novo biosynthesis of triglycerides is also known as the phosphatidic acid pathway, and it is mainly associated with the liver and adipose tissue. All membrane-localized enzymes are coloured dark green in the image. First, dihydroxyacetone phosphate (or glycerone phosphate) from glycolysis is used by the cytosolic enzyme glycerol-3-phosphate dehydrogenase [NAD(+)] to synthesize sn-glycerol 3-phosphate. Second, the mitochondrial outer membrane enzyme glycerol-3-phosphate acyltransferase esterifies an acyl-group to the sn-1 position of sn-glycerol 3-phosphate to form 1-acyl-sn-glycerol 3-phosphate (lysophosphatidic acid or LPA). The next three steps are localized to the endoplasmic reticulum membrane. The enzyme 1-acyl-sn-glycerol-3-phosphate acyltransferase converts LPA into phosphatidic acid (1,2-diacyl-sn-glycerol 3-phosphate) by esterifying an acyl-group to the sn-2 position of the glycerol backbone. Next, magnesium-dependent phosphatidate phosphatase catalyzes the conversion of phosphatidic acid into diacylglycerol. Last, the enzyme diacylglycerol O-acyltransferase synthesizes triacylglycerol from diacylglycerol and a fatty acyl-CoA.

Proteins
Glycerol-3-phosphate dehydrogenase [NAD(+)], cytoplasmic (GPD1, Q5EA88); Dihydroxyacetone phosphate acyltransferase (GNPAT, A4IF87); Lipin 1 (LPIN1, E1BPE8); Diacylglycerol O-acyltransferase 1 (DGAT1, Q8MK44); 1-acyl-sn-glycerol-3-phosphate acyltransferase alpha (AGPAT1, Q95JH2)

Metabolites
Anteisoheptadecanoyl-CoA; Coenzyme A; DG(i-20:0/a-17:0/0:0); Dihydroxyacetone phosphate; Glycerol 3-phosphate; Hydrogen Ion; Isoeicosanoyl-CoA; LPA(i-20:0/0:0); NAD; NADH; PA(i-20:0/a-17:0); Phosphate; TG(i-20:0/a-17:0/a-17:0); Water

Reactions and transport
1. NADH + Dihydroxyacetone phosphate + Hydrogen Ion => NAD + Glycerol 3-phosphate; catalyst: Glycerol-3-phosphate dehydrogenase [NAD(+)], cytoplasmic (GPD1)
2. Isoeicosanoyl-CoA + Glycerol 3-phosphate => Coenzyme A + LPA(i-20:0/0:0); catalyst: Dihydroxyacetone phosphate acyltransferase (GNPAT)
3. Transport: LPA(i-20:0/0:0) [Mitochondrial Outer Membrane] => LPA(i-20:0/0:0) [Endoplasmic Reticulum Membrane]
4. Anteisoheptadecanoyl-CoA + LPA(i-20:0/0:0) => Coenzyme A + PA(i-20:0/a-17:0); catalyst: 1-acyl-sn-glycerol-3-phosphate acyltransferase alpha (AGPAT1)
5. Water + PA(i-20:0/a-17:0) => DG(i-20:0/a-17:0/0:0) + Phosphate; catalyst: Lipin 1 (LPIN1)
6. Anteisoheptadecanoyl-CoA + DG(i-20:0/a-17:0/0:0) => Coenzyme A + TG(i-20:0/a-17:0/a-17:0); catalyst: Diacylglycerol O-acyltransferase 1 (DGAT1)

Linked pathways
Glycolysis via Dihydroxyacetone phosphate